Glutathione metabolism in Enterococcus faecalis B4267
Subsystem of AGORA2 Enterococcus faecalis B4267, a genome-scale metabolic model of Enterococcus faecalis B4267, version 2.01. It holds 4 reactions and 4 genes.

1. Alanyl Aminopeptidase (Cys-Gly) (AMPTASECG), EC 3.4.11.1, 3.4.11.2, 3.4.11.23, 3.4.13.-, 3.4.13.18
   L-cysteinylglycine + H2O → L-cysteine + Glycine  (cytosol)
   Genes: SQE_RS14120 or SQE_RS08165

2. Gamma-Glutamylcysteine Synthetase (GLUCYS), EC 6.3.2.2
   ATP + L-cysteine + L-glutamate → ADP + gamma-L-Glutamyl-L-cysteine + H+ + phosphate  (cytosol)
   Genes: SQE_RS18350

3. Glutathione Synthetase (GTHS), EC 6.3.2.3
   ATP + gamma-L-Glutamyl-L-cysteine + Glycine → ADP + Reduced glutathione + H+ + phosphate  (cytosol)
   Genes: SQE_RS18350

4. glutathione disulfide reductase (GTHRD), EC 1.8.1.7
   2 Reduced glutathione + NADP+ ⇌ Oxidized glutathione + H+ + NADPH  (cytosol)
   Genes: SQE_RS19155